Chondroitin sulfate degradation in Homo sapiens
Subsystem of blankName (saracardoso/Metabolic_Models), a genome-scale metabolic model of Homo sapiens. It holds 44 reactions and 17 genes.

- chondroitin sulfate A (GalNAc4S-GlcA) proteoglycan + H2O → [protein]-L-serine + chondroitin sulfate A (GalNAc4S-GlcA), free chain in the lysosome. MAR07501, no gene assigned. Closed in the default model.
- chondroitin sulfate A (GalNAc4S-GlcA), free chain + H2O → chondroitin sulfate A (GalNAc4S-GlcA), degradation product 1 + H+ + sulfate in the lysosome. MAR07502 (EC 3.1.6.12), encoded by ARSB. Closed in the default model.
- chondroitin sulfate A (GalNAc4S-GlcA), degradation product 1 + H2O → chondroitin sulfate A (GalNAc4S-GlcA), degradation product 2 + N-acetylgalactosamine in the lysosome. MAR07504 (EC 3.2.1.52), encoded by HEXB or HEXD or HEXA. Closed in the default model.
- chondroitin sulfate A (GalNAc4S-GlcA), degradation product 2 + H2O → chondroitin sulfate A (GalNAc4S-GlcA), degradation product 3 + glucuronate in the lysosome. MAR07505 (EC 3.2.1.31), encoded by KL or GUSB. Closed in the default model.
- chondroitin sulfate A (GalNAc4S-GlcA), degradation product 3 + H2O → chondroitin sulfate A (GalNAc4S-GlcA), degradation product 4 + H+ + sulfate in the lysosome. MAR07506 (EC 3.1.6.12), encoded by ARSB.
- chondroitin sulfate A (GalNAc4S-GlcA), degradation product 4 + H2O → chondroitin sulfate A (GalNAc4S-GlcA), degradation product 5 + N-acetylgalactosamine in the lysosome. MAR07507 (EC 3.2.1.35, 3.2.1.52), encoded by HEXB or HYAL2 or HYAL4 or SPAM1 or HYAL1 or HEXD or HYAL3 or HEXA.
- chondroitin sulfate A (GalNAc4S-GlcA), degradation product 5 + 4 H2O → D-xylose + 2 galactose + glucuronate + H+ + sulfate in the lysosome. MAR07508, no gene assigned.
- chondroitin sulfate A (GalNAc4S-GlcA), free chain + 2 H2O → chondroitin sulfate A (GalNAc4S-GlcA), degradation product 2 + H+ + N-acetylgalactosamine + sulfate in the lysosome. MAR07503 (EC 3.2.1.35, 3.2.1.52), encoded by HEXB or HYAL2 or HYAL4 or SPAM1 or HYAL1 or HEXD or HYAL3 or HEXA. Closed in the default model.
- chondroitin sulfate B - dermatan sulfate (IdoA2S-GalNAc4S) proteoglycan + H2O → [protein]-L-serine + chondroitin sulfate B - dermatan sulfate (IdoA2S-GalNAc4S), free chain in the lysosome. MAR07513, no gene assigned.
- chondroitin sulfate B - dermatan sulfate (IdoA2S-GalNAc4S), free chain + H2O → chondroitin sulfate B - dermatan sulfate (IdoA2S-GalNAc4S), degradation product 1 + H+ + sulfate in the lysosome. MAR07514 (EC 3.1.6.12), encoded by ARSB. Closed in the default model.
- chondroitin sulfate B - dermatan sulfate (IdoA2S-GalNAc4S), degradation product 1 + H2O → chondroitin sulfate B - dermatan sulfate (IdoA2S-GalNAc4S), degradation product 2 + N-acetylgalactosamine in the lysosome. MAR07516 (EC 3.2.1.52), encoded by HEXB or HEXD or HEXA. Closed in the default model.
- chondroitin sulfate B - dermatan sulfate (IdoA2S-GalNAc4S), degradation product 2 + H2O → chondroitin sulfate B - dermatan sulfate (IdoA2S-GalNAc4S), degradation product 3 + H+ + sulfate in the lysosome. MAR07517 (EC 3.1.6.13), encoded by IDS.
- chondroitin sulfate B - dermatan sulfate (IdoA2S-GalNAc4S), degradation product 3 + H2O → chondroitin sulfate A (GalNAc4S-GlcA), degradation product 3 + L-iduronic acid in the lysosome. MAR07518 (EC 3.2.1.76), encoded by IDUA.
- chondroitin sulfate B - dermatan sulfate (IdoA2S-GalNAc4S), free chain + 2 H2O → chondroitin sulfate B - dermatan sulfate (IdoA2S-GalNAc4S), degradation product 2 + H+ + N-acetylgalactosamine + sulfate in the lysosome. MAR07515 (EC 3.2.1.35, 3.2.1.52), encoded by HEXB or HYAL2 or HYAL4 or SPAM1 or HYAL1 or HEXD or HYAL3 or HEXA.
- chondroitin sulfate C (GalNAc6S-GlcA) proteoglycan + H2O → [protein]-L-serine + chondroitin sulfate C (GalNAc6S-GlcA), free chain in the lysosome. MAR07525, no gene assigned.
- chondroitin sulfate C (GalNAc6S-GlcA), free chain + H2O → chondroitin sulfate C (GalNAc6S-GlcA), degradation product 1 + H+ + sulfate in the lysosome. MAR07526 (EC 3.1.6.4, 3.2.1.18, 3.2.1.23, 3.4.16.5), encoded by CTSA and GALNS and GLB1 and NEU1.
- chondroitin sulfate C (GalNAc6S-GlcA), degradation product 1 + H2O → chondroitin sulfate C (GalNAc6S-GlcA), degradation product 2 + N-acetylgalactosamine in the lysosome. MAR07528 (EC 3.2.1.52), encoded by HEXB or HEXD or HEXA.
- chondroitin sulfate C (GalNAc6S-GlcA), degradation product 2 + H2O → chondroitin sulfate C (GalNAc6S-GlcA), degradation product 3 + glucuronate in the lysosome. MAR07529 (EC 3.2.1.31), encoded by KL or GUSB.
- chondroitin sulfate C (GalNAc6S-GlcA), degradation product 3 + H2O → chondroitin sulfate C (GalNAc6S-GlcA), degradation product 4 + H+ + sulfate in the lysosome. MAR07530 (EC 3.1.6.4, 3.2.1.18, 3.2.1.23, 3.4.16.5), encoded by CTSA and GALNS and GLB1 and NEU1.
- chondroitin sulfate C (GalNAc6S-GlcA), degradation product 4 + H2O → chondroitin sulfate C (GalNAc6S-GlcA), degradation product 5 + N-acetylgalactosamine in the lysosome. MAR07532 (EC 3.2.1.52), encoded by HEXB or HEXD or HEXA.
- chondroitin sulfate C (GalNAc6S-GlcA), degradation product 5 + 4 H2O → D-xylose + 2 galactose + glucuronate + H+ + sulfate in the lysosome. MAR07533, no gene assigned.
- chondroitin sulfate C (GalNAc6S-GlcA), degradation product 3 + 2 H2O → chondroitin sulfate C (GalNAc6S-GlcA), degradation product 5 + H+ + N-acetylgalactosamine + sulfate in the lysosome. MAR07531 (EC 3.2.1.52), encoded by HEXB or HEXD or HEXA. Closed in the default model.
- chondroitin sulfate C (GalNAc6S-GlcA), free chain + 2 H2O → chondroitin sulfate C (GalNAc6S-GlcA), degradation product 2 + H+ + N-acetylgalactosamine + sulfate in the lysosome. MAR07527 (EC 3.2.1.52), encoded by HEXB or HEXD or HEXA. Closed in the default model.
- chondroitin sulfate D (GlcNAc6S-GlcA2S) proteoglycan + H2O → [protein]-L-serine + chondroitin sulfate D (GlcNAc6S-GlcA2S), free chain in the lysosome. MAR07541, no gene assigned.
- chondroitin sulfate D (GlcNAc6S-GlcA2S), free chain + H2O → chondroitin sulfate D (GlcNAc6S-GlcA2S), degradation product 1 + H+ + sulfate in the lysosome. MAR07542 (EC 3.1.6.4, 3.2.1.18, 3.2.1.23, 3.4.16.5), encoded by CTSA and GALNS and GLB1 and NEU1.
- chondroitin sulfate D (GlcNAc6S-GlcA2S), degradation product 1 + H2O → chondroitin sulfate D (GlcNAc6S-GlcA2S), degradation product 2 + N-acetylgalactosamine in the lysosome. MAR07544 (EC 3.2.1.52), encoded by HEXB or HEXD or HEXA.
- chondroitin sulfate D (GlcNAc6S-GlcA2S), degradation product 2 + H2O → chondroitin sulfate D (GlcNAc6S-GlcA2S), degradation product 3 + H+ + sulfate in the lysosome. MAR07545, no gene assigned.
- chondroitin sulfate D (GlcNAc6S-GlcA2S), degradation product 3 + H2O → chondroitin sulfate D (GlcNAc6S-GlcA2S), degradation product 4 + glucuronate in the lysosome. MAR07546 (EC 3.2.1.31), encoded by KL or GUSB.
- chondroitin sulfate D (GlcNAc6S-GlcA2S), degradation product 4 + H2O → chondroitin sulfate D (GlcNAc6S-GlcA2S), degradation product 5 + H+ + sulfate in the lysosome. MAR07547 (EC 3.1.6.4, 3.2.1.18, 3.2.1.23, 3.4.16.5), encoded by CTSA and GALNS and GLB1 and NEU1.
- chondroitin sulfate D (GlcNAc6S-GlcA2S), degradation product 5 + H2O → chondroitin sulfate D (GlcNAc6S-GlcA2S), degradation product 6 + N-acetylgalactosamine in the lysosome. MAR07549 (EC 3.2.1.52), encoded by HEXB or HEXD or HEXA.
- chondroitin sulfate D (GlcNAc6S-GlcA2S), degradation product 6 + H2O → chondroitin sulfate C (GalNAc6S-GlcA), degradation product 5 + H+ + sulfate in the lysosome. MAR07550, no gene assigned.
- chondroitin sulfate D (GlcNAc6S-GlcA2S), degradation product 4 + 2 H2O → chondroitin sulfate D (GlcNAc6S-GlcA2S), degradation product 6 + H+ + N-acetylgalactosamine + sulfate in the lysosome. MAR07548 (EC 3.2.1.52), encoded by HEXB or HEXD or HEXA. Closed in the default model.
- chondroitin sulfate D (GlcNAc6S-GlcA2S), free chain + 2 H2O → chondroitin sulfate D (GlcNAc6S-GlcA2S), degradation product 2 + H+ + N-acetylgalactosamine + sulfate in the lysosome. MAR07543 (EC 3.2.1.52), encoded by HEXB or HEXD or HEXA. Closed in the default model.
- chondroitin sulfate E (GalNAc4,6diS-GlcA) proteoglycan + H2O → [protein]-L-serine + chondroitin sulfate E (GalNAc4,6diS-GlcA), free chain in the lysosome. MAR07557, no gene assigned.
- chondroitin sulfate E (GalNAc4,6diS-GlcA), free chain + H2O → chondroitin sulfate E (GalNAc4,6diS-GlcA), degradation product 1 + H+ + sulfate in the lysosome. MAR07558 (EC 3.1.6.12), encoded by ARSB.
- chondroitin sulfate E (GalNAc4,6diS-GlcA), degradation product 1 + H2O → chondroitin sulfate E (GalNAc4,6diS-GlcA), degradation product 2 + H+ + sulfate in the lysosome. MAR07560 (EC 3.1.6.4, 3.2.1.18, 3.2.1.23, 3.4.16.5), encoded by CTSA and GALNS and GLB1 and NEU1.
- chondroitin sulfate E (GalNAc4,6diS-GlcA), degradation product 2 + H2O → chondroitin sulfate E (GalNAc4,6diS-GlcA), degradation product 3 + N-acetylgalactosamine in the lysosome. MAR07561 (EC 3.2.1.52), encoded by HEXB or HEXD or HEXA.
- chondroitin sulfate E (GalNAc4,6diS-GlcA), degradation product 3 + H2O → chondroitin sulfate E (GalNAc4,6diS-GlcA), degradation product 4 + glucuronate in the lysosome. MAR07562 (EC 3.2.1.31), encoded by KL or GUSB.
- chondroitin sulfate E (GalNAc4,6diS-GlcA), degradation product 4 + 3 H2O → chondroitin sulfate E (GalNAc4,6diS-GlcA), degradation product 7 + 2 H+ + N-acetylgalactosamine + 2 sulfate in the lysosome. MAR07563 (EC 3.2.1.52), encoded by HEXB or HEXD or HEXA.
- chondroitin sulfate E (GalNAc4,6diS-GlcA), degradation product 7 + 5 H2O → D-xylose + 2 galactose + glucuronate + 2 H+ + 2 sulfate in the lysosome. MAR07567, no gene assigned.
- chondroitin sulfate E (GalNAc4,6diS-GlcA), degradation product 4 + H2O → chondroitin sulfate E (GalNAc4,6diS-GlcA), degradation product 5 + H+ + sulfate in the lysosome. MAR07564 (EC 3.1.6.12), encoded by ARSB. Closed in the default model.
- chondroitin sulfate E (GalNAc4,6diS-GlcA), degradation product 5 + H2O → chondroitin sulfate E (GalNAc4,6diS-GlcA), degradation product 6 + H+ + sulfate in the lysosome. MAR07565 (EC 3.4.16.5, 3.2.1.35, 3.1.6.4, 3.2.1.23), encoded by CTSA or HYAL2 or HYAL4 or SPAM1 or HYAL1 or GALNS or GLB1 or HYAL3. Closed in the default model.
- chondroitin sulfate E (GalNAc4,6diS-GlcA), degradation product 6 + H2O → chondroitin sulfate E (GalNAc4,6diS-GlcA), degradation product 7 + N-acetylgalactosamine in the lysosome. MAR07566 (EC 3.2.1.52), encoded by HEXB or HEXD or HEXA. Closed in the default model.
- chondroitin sulfate E (GalNAc4,6diS-GlcA), free chain + 3 H2O → chondroitin sulfate E (GalNAc4,6diS-GlcA), degradation product 3 + 2 H+ + N-acetylgalactosamine + 2 sulfate in the lysosome. MAR07559 (EC 3.2.1.35, 3.2.1.52), encoded by HEXB or HYAL2 or HYAL4 or SPAM1 or HYAL1 or HEXD or HYAL3 or HEXA. Closed in the default model.

Genes: ARSB, HEXB, HYAL2, HYAL4, SPAM1, HYAL1, HEXD, HYAL3, HEXA, KL, GUSB, IDS, IDUA, CTSA, GALNS, GLB1, NEU1